One subsystem of 329854.0 (lanl/friendlyNets), a genome-scale metabolic model of Bacteroides intestinalis: 4 reactions and 4 genes.
The model file names no subsystems; reactions are grouped by the subsystem or pathway that their identifiers have in BiGG, VMH, KEGG or MetaCyc, so a group may be only a fragment of its pathway.

- 1-4-Dihydroxy-2-naphthoate + Farnesylfarnesylgeraniol -> 2-Demethylmenaquinol 8 + CO2 + PPi in the cytosol. 1,4-dihydroxy-2-naphthoate octaprenyltransferase (EC 2.5.1.74), encoded by UCB41691.1 or UCB39815.1.
- S-Adenosyl-L-methionine + 2-Demethylmenaquinol 8 <-> S-Adenosyl-homocysteine + H+ + Menaquinol 8 in the cytosol. S-adenosylmethione:2-demthylmenaquinole methyltransferase (menaquinone 8) (EC 2.1.1.163), encoded by UCB41733.1.
- H2O + GTP -> Formate + H+ + 7,8-Dihydroneopterin 3'-triphosphate in the cytosol. GTP 7,8-8,9-dihydrolase (EC 3.5.4.16), encoded by UCB40047.1.
- S-Adenosyl-L-methionine + 2-Octaprenyl-3-methyl-5-hydroxy-6-methoxy-1,4-benzoquinone -> S-Adenosyl-homocysteine + H+ + Ubiquinol-8 in the cytosol. 5-demethylubiquinone-8 methyltransferase (EC 2.1.1.64), no gene assigned.

Genes: UCB41691.1, UCB39815.1, UCB40047.1, UCB41733.1

Subsystem: superpathway of chorismate metabolism